Vitamin B6 metabolism in Dialister invisus (metagenomic species pangenome msp_0212)
Subsystem of Gut microbiome atlas model msp_0212, a genome-scale metabolic model of Dialister invisus (metagenomic species pangenome msp_0212). It holds 3 reactions.
The model file names no subsystems; reactions are grouped by the subsystem or pathway that their identifiers have in BiGG, VMH, KEGG or MetaCyc, so a group may be only a fragment of its pathway.

reaction | equation | compartment | EC | gene rule | PMID
ATP:pyridoxal 5'-phosphotransferase | ATP + Pyridoxal → ADP + Pyridoxal phosphate | cytosol | 2.7.1.35 | - | -
O-Phospho-4-hydroxy-L-threonine:2-oxoglutarate aminotransferase | 2-Oxoglutarate + 4-(Phosphonooxy)-threonine ⇌ L-Glutamate + 2-Oxo-3-hydroxy-4-phosphobutanoate | cytosol | 2.6.1.52 | - | -
O-Phospho-4-hydroxy-L-threonine phospho-lyase (adding water) | H2O + 4-(Phosphonooxy)-threonine → Phosphate + H+ + 4-Hydroxy-L-threonine | cytosol | 4.2.3.1 | - | -